One subsystem of AGORA2 Rhizobium leguminosarum bv phaseoli 4292, a genome-scale metabolic model of Rhizobium leguminosarum bv phaseoli 4292, version 2.01: 9 reactions and 15 genes.

reaction | equation | compartment | EC | gene rule | PMID
Carbamoyl-Phosphate Synthase (Glutamine-Hydrolysing) | 2 ATP + L-glutamine + H2O + Bicarbonate => 2 ADP + Carbamoyl phosphate + L-glutamate + 2 H+ + phosphate | cytosol | 6.3.5.5 | RLEG18_RS0111420 and RLEG18_RS0111365 | -
aspartate carbamoyltransferase | L-aspartate + Carbamoyl phosphate => N-Carbamoyl-L-aspartate + H+ + phosphate | cytosol | 2.1.3.2 | RLEG18_RS0103705 | -
Dihydroorotase | (S)-dihydroorotate + H2O <=> N-Carbamoyl-L-aspartate + H+ | cytosol | 3.5.2.3 | RLEG18_RS0120595 or RLEG18_RS0103700 | -
CTP Synthase (Glutamine) | ATP + L-glutamine + H2O + UTP => ADP + CTP + L-glutamate + 2 H+ + phosphate | cytosol | 6.3.4.2 | RLEG18_RS0106595 | -
dihydoorotic acid dehydrogenase (quinone8) | (S)-dihydroorotate + Ubiquinone-8 => Orotate + Ubiquinol-8 | cytosol | 1.3.5.2 | RLEG18_RS0120985 | -
Orotidine-5-phosphate pyrophosphate phosphoribosyltransferase | Orotate + 5-Phospho-alpha-D-ribose 1-diphosphate => Orotidine 5-phosphate + Diphosphate | cytosol | 2.4.2.10 | RLEG18_RS0120630 | -
Orotidine-5-Phosphate Decarboxylase | H+ + Orotidine 5-phosphate => CO2 + UMP | cytosol | 4.1.1.23 | RLEG18_RS0119700 | -
dihydroorotic acid (menaquinone-8) | (S)-dihydroorotate + Menaquinone 8 => Menaquinol 8 + Orotate | cytosol | 1.3.5.2 | RLEG18_RS0120985 | -
yUMP synthetase | alpha-D-Ribose 5-phosphate + uracil <=> H2O + Pseudouridine 5-phosphate | cytosol | 4.2.1.70 | (RLEG18_RS0118700 and RLEG18_RS0120270) or unknown genes and RLEG18_RS0113220 and unknown gene and (RLEG18_RS0113645 or RLEG18_RS0122745) and RLEG18_RS0106880) | -

Genes: RLEG18_RS0103705, RLEG18_RS0111420, RLEG18_RS0111365, RLEG18_RS0106595, RLEG18_RS0120985, RLEG18_RS0120595, RLEG18_RS0103700, RLEG18_RS0119700, RLEG18_RS0120630, RLEG18_RS0118700, RLEG18_RS0120270, RLEG18_RS0113220, RLEG18_RS0113645, RLEG18_RS0122745, RLEG18_RS0106880

Subsystem: Pyrimidine synthesis